A KEGG organism pathway
Organism: Rickettsia rickettsii Arizona (Prokaryotes > Bacteria > Alphaproteobacteria > Rickettsia)
Derived from the reference map by orthology, which does not show that the pathway is active here.

[Reaction sequence 1]
(1) GTP => Formamidopyrimidine nucleoside triphosphate. GTP + H2O <=> Formamidopyrimidine nucleoside triphosphate (R00428, EC 3.5.4.16). Catalysed by GTP cyclohydrolase IA: folE (RPO_02985).
(2) Formamidopyrimidine nucleoside triphosphate => 2,5-Diaminopyrimidine nucleoside triphosphate. Formamidopyrimidine nucleoside triphosphate + H2O <=> 2,5-Diaminopyrimidine nucleoside triphosphate + Formate (R05046, EC 3.5.4.16). Catalysed by GTP cyclohydrolase IA: folE.
(3) 2,5-Diaminopyrimidine nucleoside triphosphate <=> 2,5-Diamino-6-(5'-triphosphoryl-3',4'-trihydroxy-2'-oxopentyl)-amino-4-oxopyrimidine (R05048, EC 3.5.4.16). Catalysed by GTP cyclohydrolase IA: folE.
(4) 2,5-Diamino-6-(5'-triphosphoryl-3',4'-trihydroxy-2'-oxopentyl)-amino-4-oxopyrimidine => 7,8-Dihydroneopterin 3'-triphosphate. 7,8-Dihydroneopterin 3'-triphosphate + H2O <=> 2,5-Diamino-6-(5'-triphosphoryl-3',4'-trihydroxy-2'-oxopentyl)-amino-4-oxopyrimidine (R04639, EC 3.5.4.16). Catalysed by GTP cyclohydrolase IA: folE.
(5) 7,8-Dihydroneopterin 3'-triphosphate => 6-Carboxy-5,6,7,8-tetrahydropterin. 7,8-Dihydroneopterin 3'-triphosphate + H2O <=> 6-Carboxy-5,6,7,8-tetrahydropterin + Acetaldehyde + Triphosphate (R09959, EC 4.1.2.50). Catalysed by 6-pyruvoyltetrahydropterin/6-carboxytetrahydropterin synthase: RPO_01285.
(6) 6-Carboxy-5,6,7,8-tetrahydropterin => 7-Carboxy-7-carbaguanine. 6-Carboxy-5,6,7,8-tetrahydropterin <=> 7-Carboxy-7-carbaguanine + Ammonia (R10002, EC 4.3.99.3). Catalysed by 7-carboxy-7-deazaguanine synthase: RPO_05200.
(7) 7-Carboxy-7-carbaguanine => 7-Cyano-7-carbaguanine. 2 ATP + Ammonia + 7-Carboxy-7-carbaguanine <=> 2 AMP + 2 Diphosphate + 7-Cyano-7-carbaguanine (R09978, EC 6.3.4.20). Catalysed by 7-cyano-7-deazaguanine synthase: RPO_05995.
(8) 7-Cyano-7-carbaguanine => 7-Aminomethyl-7-carbaguanine. 7-Aminomethyl-7-carbaguanine + 2 NADP+ <=> 7-Cyano-7-carbaguanine + 2 NADPH + 2 H+ (R07605, EC 1.7.1.13). Catalysed by 7-cyano-7-deazaguanine reductase: queF (RPO_00605).

[Reaction sequence 2 (genes listed for only part of it)]
(1) GTP => Formamidopyrimidine nucleoside triphosphate. Reaction R00428 (folE), as in step 1 of reaction sequence 1.
(2) Formamidopyrimidine nucleoside triphosphate => 2,5-Diaminopyrimidine nucleoside triphosphate. Reaction R05046 (folE), as in step 2 of reaction sequence 1.
(3) 2,5-Diaminopyrimidine nucleoside triphosphate => 2,5-Diamino-6-(5'-triphosphoryl-3',4'-trihydroxy-2'-oxopentyl)-amino-4-oxopyrimidine. Reaction R05048 (folE), as in step 3 of reaction sequence 1.
(4) 2,5-Diamino-6-(5'-triphosphoryl-3',4'-trihydroxy-2'-oxopentyl)-amino-4-oxopyrimidine => 7,8-Dihydroneopterin 3'-triphosphate. Reaction R04639 (folE), as in step 4 of reaction sequence 1.
(5) 7,8-Dihydroneopterin 3'-triphosphate => Dihydroneopterin phosphate. Reaction R04638. No gene is listed for this step.
(6) Dihydroneopterin phosphate => 7,8-Dihydroneopterin. Reaction R04621. No gene is listed for this step.
(7) 7,8-Dihydroneopterin => 6-(Hydroxymethyl)-7,8-dihydropterin. Reaction R03504. No gene is listed for this step.
(8) 6-(Hydroxymethyl)-7,8-dihydropterin => 6-Hydroxymethyl-7,8-dihydropterin diphosphate. ATP + 6-(Hydroxymethyl)-7,8-dihydropterin <=> AMP + 6-Hydroxymethyl-7,8-dihydropterin diphosphate (R03503, EC 2.7.6.3). Catalysed by 2-amino-4-hydroxy-6-hydroxymethyldihydropteridine diphosphokinase / dihydropteroate synthase: RPO_00220.
(9) From the product of step 7: 6-(Hydroxymethyl)-7,8-dihydropterin => Dihydropteroate. 6-(Hydroxymethyl)-7,8-dihydropterin + 4-Aminobenzoate <=> Dihydropteroate + H2O (R03066, EC 2.5.1.15). Catalysed by 2-amino-4-hydroxy-6-hydroxymethyldihydropteridine diphosphokinase / dihydropteroate synthase: RPO_00220.
(10) From the product of step 8: 6-Hydroxymethyl-7,8-dihydropterin diphosphate => Dihydropteroate. 6-Hydroxymethyl-7,8-dihydropterin diphosphate + 4-Aminobenzoate <=> Diphosphate + Dihydropteroate (R03067, EC 2.5.1.15). Catalysed by 2-amino-4-hydroxy-6-hydroxymethyldihydropteridine diphosphokinase / dihydropteroate synthase: RPO_00220.
(11) Dihydropteroate => Dihydrofolate. ATP + Dihydropteroate + L-Glutamate <=> ADP + Orthophosphate + Dihydrofolate (R02237, EC 6.3.2.12, 6.3.2.17). Catalysed by dihydrofolate synthase / folylpolyglutamate synthase: RPO_03845.
(12) Dihydrofolate <=> Tetrahydrofolate. Tetrahydrofolate + NAD+ <=> Dihydrofolate + NADH + H+ (R00936, EC 1.5.1.3). Catalysed by dihydrofolate reductase: RPO_00210. Alternatively: Tetrahydrofolate + NADP+ <=> Dihydrofolate + NADPH + H+ (R00939, EC 1.5.1.3). Catalysed by dihydrofolate reductase: RPO_00210.

[Further reactions]
- 7,8-Dihydroneopterin 3'-triphosphate => 6-Pyruvoyltetrahydropterin. 7,8-Dihydroneopterin 3'-triphosphate <=> 6-Pyruvoyltetrahydropterin + Triphosphate (R04286, EC 4.2.3.12). Catalysed by 6-pyruvoyltetrahydropterin/6-carboxytetrahydropterin synthase: RPO_01285.
- Dihydrofolate <=> Folate. Dihydrofolate + NAD+ <=> Folate + NADH + H+ (R02235, EC 1.5.1.3). Catalysed by dihydrofolate reductase: RPO_00210.
- Folate => Tetrahydrofolate. Tetrahydrofolate + 2 NAD+ <=> Folate + 2 NADH + 2 H+ (R00937, EC 1.5.1.3). Catalysed by dihydrofolate reductase: RPO_00210.
- Tetrahydrofolate <=> THF-L-glutamate. ATP + Tetrahydrofolate + L-Glutamate <=> ADP + Orthophosphate + THF-L-glutamate (R00942, EC 6.3.2.17). Catalysed by dihydrofolate synthase / folylpolyglutamate synthase: RPO_03845.
- Folate => Tetrahydrofolate. Tetrahydrofolate + 2 NADP+ <=> Folate + 2 NADPH + 2 H+ (R00940, EC 1.5.1.3). Catalysed by dihydrofolate reductase: RPO_00210.
- Dihydrofolate <=> Folate. Dihydrofolate + NADP+ <=> Folate + NADPH + H+ (R02236, EC 1.5.1.3). Catalysed by dihydrofolate reductase: RPO_00210.
- 7,8-Dihydrobiopterin => Tetrahydrobiopterin. Tetrahydrobiopterin + NADP+ <=> 7,8-Dihydrobiopterin + NADPH + H+ (R11765, EC 1.5.1.3). Catalysed by dihydrofolate reductase: RPO_00210.
- THF-polyglutamate <=> THF-polyglutamate. ATP + THF-polyglutamate(n) + L-Glutamate <=> ADP + Orthophosphate + THF-polyglutamate(n+1) (R04241, EC 6.3.2.17). Catalysed by dihydrofolate synthase / folylpolyglutamate synthase: RPO_03845.

Name of this pathway: Folate biosynthesis - Rickettsia rickettsii Arizona
KEGG pathway rra00790
Class: Metabolism > Metabolism of cofactors and vitamins

[Modules complete in this genome]
- PreQ1 biosynthesis, GTP => 7-Aminomethyl-7-deazaguanine (M00988)
